One subsystem of BIN_15 (celawson87/reverseEcology), a genome-scale metabolic model of an organism or community that the file does not name: 5 reactions and 7 genes.
The model file names no subsystems; reactions are grouped by the subsystem or pathway that their identifiers have in BiGG, VMH, KEGG or MetaCyc, so a group may be only a fragment of its pathway.

reaction | equation | compartment | EC | gene rule | PMID
O-Phospho-4-hydroxy-L-threonine phospho-lyase (adding water) | H2O + 4-(Phosphonooxy)-threonine → 4-Hydroxy-L-threonine + H+ + Phosphate | cytosol | 4.2.3.1 | BIN_15_CDS_3355 or BIN_15_CDS_3356 or BIN_15_CDS_3479 | -
Pyridoxamine-5'-phosphate:oxygen oxidoreductase (deaminating) | Pyridoxamine phosphate + O2 + H2O → H2O2 + NH3 + Pyridoxal phosphate | cytosol | 1.4.3.5 | BIN_15_CDS_2397 | -
rxn05144 | L-Glutamine + D-Ribulose5-phosphate + Glyceraldehyde3-phosphate → Pyridoxal phosphate + 2 H+ + 3 H2O + Phosphate + L-Glutamate | cytosol | - | BIN_15_CDS_2829 or BIN_15_CDS_2830 | -
D-erythrose 4-phosphate:NAD+ oxidoreductase | D-Erythrose4-phosphate + NAD + H2O → NADH + 2 H+ + 4-Phosphoerythronate | cytosol | 1.2.1.72 | BIN_15_CDS_2639 | -
Pyridoxine 5-phosphate:oxygen oxidoreductase (deaminating) | Pyridoxine phosphate + O2 → Pyridoxal phosphate + H2O2 | cytosol | 1.4.3.5 | BIN_15_CDS_2397 | -

Subsystem: Vitamin B6 metabolism